100053.8 (emmamglass/ProbioticsAndWomensHealth): genome-scale metabolic model of Leptospira alexanderi
File 100053.8.sbml in the GitHub repository emmamglass/ProbioticsAndWomensHealth.

The model has 1178 reactions, 1312 metabolites and 1007 genes. Metabolites by compartment: cytosol 1266, extracellular 46.
The model file names no subsystems; reactions are grouped by the subsystem or pathway that their identifiers have in BiGG, VMH, KEGG or MetaCyc, so a group may be only a fragment of its pathway.

Subsystems (reactions, genes):
- Reactions with no subsystem: 108, 161
- Purine metabolism: 69, 119
- Exchange and demand reactions: 47, 0
- Porphyrin and chlorophyll metabolism: 46, 42
- Pyrimidine metabolism: 44, 36
- Transport: 38, 0
- Fatty acid biosynthesis: 34, 23
- Cysteine and methionine metabolism: 28, 37
- Glycolysis / Gluconeogenesis: 26, 43
- Fatty acid elongation: 25, 15
- Glycerophospholipid metabolism: 22, 20
- Ubiquinone and other terpenoid-quinone biosynthesis: 21, 35
- Arginine and proline metabolism: 21, 22
- Metabolism of xenobiotics by cytochrome P450: 20, 9
- Valine, leucine and isoleucine degradation: 19, 31
- Lipopolysaccharide biosynthesis: 19, 25
- Phenylalanine, tyrosine and tryptophan biosynthesis: 19, 23
- Phenylalanine metabolism: 19, 27
- Amino sugar and nucleotide sugar metabolism: 18, 28
- Glycine, serine and threonine metabolism: 18, 25
- Valine, leucine and isoleucine biosynthesis: 18, 14
- Alanine, aspartate and glutamate metabolism: 16, 26
- Folate biosynthesis: 16, 12
- Galactose metabolism: 15, 17
- Pantothenate and CoA biosynthesis: 14, 18
- Nicotinate and nicotinamide metabolism: 14, 17
- Terpenoid backbone biosynthesis: 13, 11
- Fructose and mannose metabolism: 13, 17
- Citrate cycle (TCA cycle): 12, 16
- Lysine biosynthesis: 11, 14
- Riboflavin metabolism: 11, 10
- Starch and sucrose metabolism: 11, 11
- Pentose phosphate pathway: 11, 17
- Glutathione metabolism: 11, 14
- Tyrosine metabolism: 11, 11
- Histidine metabolism: 11, 14
- Vitamin B6 metabolism: 10, 6
- Fatty Acid Degradation: 9, 30
- Tryptophan metabolism: 9, 11
- Drug metabolism - other enzymes: 9, 8
- Pyruvate metabolism: 9, 16
- One carbon pool by folate: 8, 10
- Drug metabolism - cytochrome P450: 8, 13
- Methane metabolism: 8, 8
- Glycerolipid metabolism: 8, 16
- Glyoxylate and dicarboxylate metabolism: 8, 16
- Thiamine metabolism: 8, 9
- Peptidoglycan biosynthesis: 8, 11
- Streptomycin biosynthesis: 7, 15
- Nitrogen metabolism: 7, 13
- Biotin metabolism: 7, 6
- Selenocompound metabolism: 6, 21
- Glucosinolate biosynthesis: 6, 1
- Sulfur metabolism: 6, 5
- beta-Alanine metabolism: 5, 17
- Chloroalkane and chloroalkene degradation: 5, 12
- Ascorbate and aldarate metabolism: 5, 6
- Inositol phosphate metabolism: 5, 6
- Propanoate metabolism: 5, 4
- Benzoate degradation: 5, 9
- Steroid biosynthesis: 5, 4
- Limonene and pinene degradation: 4, 7
- Geraniol degradation: 4, 7
- Sphingolipid metabolism: 4, 11
- Aminobenzoate degradation: 4, 6
- Pentose and glucuronate interconversions: 4, 5
- Phenylpropanoid biosynthesis: 4, 5
- D-Glutamine and D-glutamate metabolism: 4, 5
- Monoterpenoid biosynthesis: 4, 1
- fatty acid beta-oxidation II (peroxisome): 3, 10
- Steroid degradation: 3, 6
- Biosynthesis of ansamycins: 3, 5
- Naphthalene degradation: 3, 7
- Biosynthesis of vancomycin group antibiotics: 3, 5
- Cyanoamino acid metabolism: 3, 2
- alpha-Linolenic acid metabolism: 3, 2
- Carotenoid biosynthesis: 3, 1
- Lipoic acid metabolism: 3, 2
- Carbon fixation in photosynthetic organisms: 2, 5
- dTDP-3-acetamido-alpha-D-fucose biosynthesis: 2, 2
- Lysine degradation: 2, 4
- D-Alanine metabolism: 2, 3
- molybdenum cofactor biosynthesis: 2, 3
- Styrene degradation: 2, 2
- Aminoacyl-tRNA biosynthesis: 2, 3
- Penicillin and cephalosporin biosynthesis: 2, 2
- Polyketide sugar unit biosynthesis: 2, 5
- Synthesis and degradation of ketone bodies: 2, 2
- Taurine and hypotaurine metabolism: 2, 2
- Caprolactam degradation: 2, 2
- Arachidonic acid metabolism: 2, 3
- Primary bile acid biosynthesis: 2, 1
- Biosynthesis of 12-, 14- and 16-membered macrolides: 2, 1
- pyoverdine I biosynthesis: 2, 0
- capsaicin biosynthesis: 2, 0
- superpathway of cytosolic glycolysis (plants), pyruvate dehydrogenase and TCA cycle: 1, 6
- Ether lipid metabolism: 1, 2
- enterobacterial common antigen biosynthesis: 1, 3
- unsaturated, even numbered fatty acid beta-oxidation: 1, 4
- cyanate degradation: 1, 2
- Biosynthesis of type II polyketide products: 1, 1
- Biosynthesis of unsaturated fatty acids: 1, 15
- Retinol metabolism: 1, 4
- N-Glycan biosynthesis: 1, 6
- beta-alanine biosynthesis II: 1, 1
- Kdo transfer to lipid IVA III (Chlamydia): 1, 3
- Xylene degradation: 1, 1
- superpathway of seleno-compound metabolism: 1, 3
- glycerol degradation V: 1, 1
- pyruvate fermentation to acetate and lactate I: 1, 7
- Ethylbenzene degradation: 1, 2
- Butanoate metabolism: 1, 1
- Chlorocyclohexane and chlorobenzene degradation: 1, 5
- C5-Branched dibasic acid metabolism: 1, 2
- Butirosin and neomycin biosynthesis: 1, 1
- benzoyl-CoA degradation I (aerobic): 1, 1
- S-methyl-5'-thioadenosine degradation III: 1, 1
- Steroid hormone biosynthesis: 1, 3
- superpathway of (Kdo)2-lipid A biosynthesis: 1, 2
- Novobiocin biosynthesis: 1, 1
- Toluene degradation: 1, 1
- 4-hydroxyphenylacetate degradation: 1, 1
- Glycosphingolipid biosynthesis - ganglio series: 1, 1
- Indole alkaloid biosynthesis: 1, 1
- rubber biosynthesis: 1, 0
- L-lysine biosynthesis I: 1, 0
- poly(ribitol phosphate) wall teichoic acid biosynthesis I (B. subtilis): 1, 0
- iron reduction and absorption: 1, 0
- L-leucine degradation I: 1, 0
- nitrate reduction I (denitrification): 1, 0
- 9-decynoate biosynthesis: 1, 0
- mevalonate pathway II (archaea): 1, 0
- 1,3-propanediol biosynthesis (engineered): 1, 0
- C4 photosynthetic carbon assimilation cycle, NAD-ME type: 1, 0
- nitrite-dependent anaerobic methane oxidation: 1, 0

Biomass reaction Biomass Reaction: 0.4 Protein biosynthesis + 0.15 RNA transcription + 0.05 DNA replication + 0.05 Lipid + 0.2 Cell Wall polymer + 0.2 Cofactor Pool + 20 H2O + 20 ATP => Biomass + 20 ADP + 20 Phosphate